bin1 (pavan-kumar-s/community_modelling): menaquinol-12 biosynthesis
Organism: an organism or community that the file does not name
5 reactions and 3 genes.

- S-Adenosyl-L-methionine + Demethylphylloquinone → H+ + S-Adenosyl-homocysteine + Vitamin K1 in the cytosol. rxn04674 (EC 2.1.1.163), encoded by NODE_32_71891_72643 or NODE_43_16214_15462.
- 1-4-Dihydroxy-2-naphthoate + Farnesylfarnesylgeraniol → PPi + CO2 + 2-Demethylmenaquinol 8 in the cytosol. 1,4-dihydroxy-2-naphthoate octaprenyltransferase (EC 2.5.1.74), encoded by NODE_35_32682_33605.
- S-Adenosyl-L-methionine + 2-Demethylmenaquinol 8 → H+ + S-Adenosyl-homocysteine + Menaquinol 8 in the cytosol. S-adenosylmethione:2-demthylmenaquinole methyltransferase (menaquinone 8) (EC 2.1.1.163), encoded by NODE_32_71891_72643 or NODE_43_16214_15462.
- 1-4-Dihydroxy-2-naphthoate + all-trans-Hexaprenyl diphosphate → PPi + CO2 + 2-[(2E,6E,10E,14E,18E)-3,7,11,15,19,23-hexamethyltetracosa-2,6,10,14,18,22-hexaen-1-yl]naphthalene-1,4-diol in the cytosol. 1-4-dihydroxy-2-naphthoate-hexaprenyltransferase (EC 2.5.1.74), encoded by NODE_35_32682_33605.
- S-Adenosyl-L-methionine + 2-[(2E,6E,10E,14E,18E)-3,7,11,15,19,23-hexamethyltetracosa-2,6,10,14,18,22-hexaen-1-yl]naphthalene-1,4-diol → H+ + S-Adenosyl-homocysteine + Menaquinol6 in the cytosol. RXN-9220 (EC 2.1.1.163), encoded by NODE_32_71891_72643 or NODE_43_16214_15462.